One subsystem of output_pathwaytools_HS (PaulineGHG/aucomana), a genome-scale metabolic model of an organism or community that the file does not name: 3 reactions and 4 genes.

- H2O + diphosphate → H+ + 2 phosphate in the cytosol. inorganic diphosphatase, encoded by CP000802_1_4478.
- (acetamidomethyl)phosphonate + ATP → α-D-ribose 1-(acetamidomethylphosphonate) 5-triphosphate + adenine in the cytosol. phosphonate C-P lyase system protein PhnL, encoded by (CP000802_1_4336) or (CP000802_1_4341).
- adenine + 5-phospho-α-D-ribose 1-diphosphate → AMP + diphosphate in the cytosol. adenine phosphoribosyltransferase, encoded by CP000802_1_0546.

Genes: CP000802_1_0546, CP000802_1_4478, CP000802_1_4336, CP000802_1_4341

Subsystem: (aminomethyl)phosphonate degradation